Dino_base (Unsaif/metabolic_modelling_advancements): Arginine and proline metabolism
Organism: an organism or community that the file does not name
35 reactions and 27 genes.
The model file names no subsystems; reactions are grouped by the subsystem or pathway that their identifiers have in BiGG, VMH, KEGG or MetaCyc, so a group may be only a fragment of its pathway.

reaction | equation | compartment | EC | gene rule | PMID
Agmatinase | Agmatine + H2O => Putrescine + Urea | cytosol | 3.5.3.11 | WP_012178407.1 | -
Putrescine Transaminase | 2-Oxoglutarate + Putrescine => 4-Aminobutanal + L-Glutamate | cytosol | 2.6.1.82 | - | -
Aminobutyraldehyde dehydrogenase | 4-Aminobutanal + H2O + NAD+ => 4-Aminobutanoate + 2 H+ + NADH | cytosol | 1.2.1.3 | WP_012179678.1 or WP_012187090.1 | -
4-aminobutyrate transaminase | 4-Aminobutanoate + 2-Oxoglutarate => L-Glutamate + Succinic semialdehyde | cytosol | 2.6.1.19 | WP_012177475.1 | -
N-acetylglutamate synthase | Acetyl-CoA + L-Glutamate => N-Acetyl-L-glutamate + CoA + H+ | cytosol | 2.3.1.1 | WP_012180221.1 | -
Acetylglutamate kinase | N-Acetyl-L-glutamate + ATP => N-Acetyl-L-glutamyl 5-phosphate + ADP | cytosol | 2.7.2.8 | WP_012177003.1 | -
N-acetyl-g-glutamyl-phosphate reductase | N-Acetyl-L-glutamate 5-semialdehyde + NADP+ + Phosphate <=> N-Acetyl-L-glutamyl 5-phosphate + H+ + NADPH | cytosol | 1.2.1.38 | - | -
Acetylornithine transaminase | N2-Acetyl-L-ornithine + 2-Oxoglutarate <=> N-Acetyl-L-glutamate 5-semialdehyde + L-Glutamate | cytosol | 2.6.1.11 | WP_012177475.1 | -
Glutamate 5-kinase | ATP + L-Glutamate => ADP + L-Glutamate 5-phosphate | cytosol | 2.7.2.11 | WP_012178139.1 | -
Glutamate-5-semialdehyde dehydrogenase | L-Glutamate 5-phosphate + H+ + NADPH => L-Glutamate 5-semialdehyde + NADP+ + Phosphate | cytosol | 1.2.1.41 | WP_012178141.1 | -
L-glutamate 5-semialdehyde dehydratase (spontaneous) | L-Glutamate 5-semialdehyde => 1-Pyrroline-5-carboxylate + H+ + H2O | cytosol | - | none (spontaneous) | -
1-pyrroline-5-carboxylate dehydrogenase | 1-Pyrroline-5-carboxylate + 2 H2O + NAD+ => L-Glutamate + H+ + NADH | cytosol | 1.5.1.12 | WP_012178978.1 | -
2-keto-4-methylthiobutyrate transamination | L-Glutamate + 2-keto-4-methylthiobutyrate => 2-Oxoglutarate + L-Methionine | cytosol | 2.6.1.5, 2.6.1.57 | WP_012187186.1 | -
Ornithine transaminase | 2-Oxoglutarate + Ornithine => L-Glutamate + L-Glutamate 5-semialdehyde | cytosol | 2.6.1.13 | WP_012177475.1 | -
Succinylornithine transaminase | 2-Oxoglutarate + N2-Succinyl-L-ornithine => L-Glutamate + N2-Succinyl-L-glutamate 5-semialdehyde | cytosol | 2.6.1.81 | WP_012177475.1 | -
Succinylglutamic semialdehyde dehydrogenase | H2O + NAD+ + N2-Succinyl-L-glutamate 5-semialdehyde => 2 H+ + NADH + N2-Succinyl-L-glutamate | cytosol | 1.2.1.71 | - | -
Succinylglutamate desuccinylase | H2O + N2-Succinyl-L-glutamate => L-Glutamate + Succinate | cytosol | 3.5.1.96 | - | -
Pyrroline-5-carboxylate reductase | 1-Pyrroline-5-carboxylate + 2 H+ + NADPH => NADP+ + L-Proline | cytosol | 1.5.1.2 | WP_012179306.1 | -
Proline dehydrogenase | FAD + L-Proline => 1-Pyrroline-5-carboxylate + FADH2 + H+ | cytosol | 1.5.99.8 | WP_012178978.1 | -
Pyrroline-5-carboxylate reductase(nadh) | 1-Pyrroline-5-carboxylate + 2 H+ + NADH => NAD+ + L-Proline | cytosol | 1.5.99.8 | WP_012179306.1 | -
Succinate-semialdehyde dehydrogenase (NAD) | H2O + NAD+ + Succinic semialdehyde => 2 H+ + NADH + Succinate | cytosol | 1.2.1.24 | WP_012178097.1 or WP_012179548.1 | -
Succinate-semialdehyde dehydrogenase (NADP) | H2O + NADP+ + Succinic semialdehyde => 2 H+ + NADPH + Succinate | cytosol | 1.2.1.79 | WP_012178097.1 or WP_012179548.1 | -
Aminopeptidase (pro-gly) | H2O + L-Prolinylglycine => Glycine + L-Proline | cytosol | - | WP_012177863.1 or WP_012177895.1 or WP_012179894.1 | -
Carbamoyl-phosphate synthase (glutamine-hydrolysing) | 2 ATP + L-Glutamine + H2O + Bicarbonate => 2 ADP + Carbamoyl phosphate + L-Glutamate + 2 H+ + Phosphate | cytosol | 6.3.5.5 | WP_012179054.1 or WP_012179300.1 or (WP_012179054.1 and WP_012179300.1) | -
Ornithine carbamoyltransferase | Carbamoyl phosphate + Ornithine <=> L-Citrulline + H+ + Phosphate | cytosol | 2.1.3.3 | WP_012177111.1 or WP_012177473.1 | -
Argininosuccinate synthase | L-Aspartate + ATP + L-Citrulline => AMP + N(omega)-(L-Arginino)succinate + H+ + Diphosphate | cytosol | 6.3.4.5 | WP_012180129.1 | -
Argininosuccinate lyase | N(omega)-(L-Arginino)succinate <=> L-Arginine + Fumarate | cytosol | 4.3.2.1 | WP_012179723.1 | -
Arginine succinyltransferase | L-Arginine + Succinyl-CoA => CoA + H+ + N2-Succinyl-L-arginine | cytosol | 2.3.1.109 | - | -
Succinylarginine dihydrolase | 2 H+ + 2 H2O + N2-Succinyl-L-arginine => CO2 + 2 Ammonium + N2-Succinyl-L-ornithine | cytosol | 3.5.3.23 | WP_012177475.1 | -
5-methylthioribose kinase | 5-Methylthio-D-ribose + ATP => ADP + H+ + 5-Methylthio-5-deoxy-D-ribose 1-phosphate | cytosol | 2.7.1.100 | WP_012177198.1 | -
5-methylthioribose-1-phosphate isomerase | 5-Methylthio-5-deoxy-D-ribose 1-phosphate <=> 5-Methylthio-5-deoxy-D-ribulose 1-phosphate | cytosol | 5.3.1.23 | WP_012177198.1 or WP_012177199.1 | -
5-Methylthio-5-deoxy-D-ribulose 1-phosphate dehydratase | 5-Methylthio-5-deoxy-D-ribulose 1-phosphate => H2O + 2,3-diketo-5-methylthio-1-phosphopentane | cytosol | 4.2.1.109 | - | -
2,3-diketo-5-methylthio-1-phosphopentane degradation reaction | H2O + O2 + 2,3-diketo-5-methylthio-1-phosphopentane => Formate + 2 H+ + Phosphate + 2-keto-4-methylthiobutyrate | cytosol | - | - | -
Ornithine cyclodeaminase | Ornithine => Ammonium + L-Proline | cytosol | 4.3.1.12 | WP_012177566.1 or WP_012178977.1 | -
Ornithine Decarboxylase | H+ + Ornithine => CO2 + Putrescine | cytosol | 4.1.1.17 | WP_044028491.1 | -